Pathway: Microbial metabolism in diverse environments - Agrobacterium vitis VAR03-1 (part 2 of 3)
KEGG pathway avf01120
Organism: Agrobacterium vitis VAR03-1 (Prokaryotes > Bacteria > Alphaproteobacteria > Agrobacterium)
Derived from the reference map by orthology, which does not show that the pathway is active here.
Only part of this genome's gene assignments is listed here.

Further reactions:
* (3S)-3-Hydroxyadipyl-CoA <=> 3-Oxoadipyl-CoA. (3S)-3-Hydroxyadipyl-CoA + NAD+ <=> 3-Oxoadipyl-CoA + NADH + H+ (R06941, EC 1.1.1.157, 1.1.1.35). Catalysed by 3-hydroxybutyryl-CoA dehydrogenase: hbdA (RvVAR031_00620); 3-hydroxyacyl-CoA dehydrogenase / enoyl-CoA hydratase / 3-hydroxybutyryl-CoA epimerase: fadB.
* 3-Oxoadipyl-CoA <=> Succinyl-CoA. Succinyl-CoA + Acetyl-CoA <=> CoA + 3-Oxoadipyl-CoA (R00829, EC 2.3.1.174). Catalysed by 3-oxoadipyl-CoA thiolase: pcaF (RvVAR031_35530).
* Acetate <=> Acetyl-CoA. ATP + Acetate + CoA <=> AMP + Diphosphate + Acetyl-CoA (R00235, EC 6.2.1.1). Catalysed by acetyl-CoA synthetase: RvVAR031_00480, acsA (RvVAR031_03640).
* Formate + Tetrahydrofolate <=> 10-Formyltetrahydrofolate. Tetrahydrofolate + Formate + ATP <=> ADP + Orthophosphate + 10-Formyltetrahydrofolate (R00943, EC 6.3.4.3). Catalysed by formate--tetrahydrofolate ligase: fhs (RvVAR031_26380).
* 10-Formyltetrahydrofolate <=> 5,10-Methenyltetrahydrofolate. 5,10-Methenyltetrahydrofolate + H2O <=> 10-Formyltetrahydrofolate + H+ (R01655, EC 3.5.4.9). Catalysed by methylenetetrahydrofolate dehydrogenase (NADP+) / methenyltetrahydrofolate cyclohydrolase: folD2 (RvVAR031_09430).
* 5,10-Methenyltetrahydrofolate <=> 5,10-Methylenetetrahydrofolate. 5,10-Methylenetetrahydrofolate + NADP+ <=> 5,10-Methenyltetrahydrofolate + NADPH (R01220, EC 1.5.1.5). Catalysed by methylenetetrahydrofolate dehydrogenase (NADP+) / methenyltetrahydrofolate cyclohydrolase: folD2.
* 5,10-Methylenetetrahydrofolate <=> 5-Methyltetrahydrofolate. 5-Methyltetrahydrofolate + NAD+ <=> 5,10-Methylenetetrahydrofolate + NADH + H+ (R07168, EC 1.5.1.54). Catalysed by methylenetetrahydrofolate reductase (NADH): metF (RvVAR031_24440), metF (RvVAR031_34040).
* Maleamate <=> Maleic acid. Maleic acid + Ammonia <=> Maleamate + H2O (R03540, EC 3.5.1.107). Catalysed by maleamate amidohydrolase: RvVAR031_pl05420.
* Maleic acid <=> Fumarate (R01087, EC 5.2.1.1). Catalysed by maleate isomerase: RvVAR031_pl02950.
* (2R)-3-Sulfolactate <=> 3-Sulfopyruvate. (2R)-3-Sulfolactate + NAD+ <=> 3-Sulfopyruvate + NADH + H+ (R07136, EC 1.1.1.37). Catalysed by malate dehydrogenase: mdh.
* 3-Sulfopyruvate <=> Sulfoacetaldehyde. 3-Sulfopyruvate <=> Sulfoacetaldehyde + CO2 (R05774, EC 4.1.1.79). Catalysed by sulfopyruvate decarboxylase subunit alpha: RvVAR031_41080.
* 2-Hydroxy-5-carboxymethylmuconate semialdehyde <=> 5-Carboxymethyl-2-hydroxymuconate. 2-Hydroxy-5-carboxymethylmuconate semialdehyde + NAD+ + H2O <=> 5-Carboxymethyl-2-hydroxymuconate + NADH + H+ (R04418, EC 1.2.1.60). Catalysed by 5-carboxymethyl-2-hydroxymuconic-semialdehyde dehydrogenase: hpaE (RvVAR031_pl01400).
* 5-Carboxymethyl-2-hydroxymuconate <=> 5-Carboxy-2-oxohept-3-enedioate (R04379, EC 5.3.3.10). Catalysed by 5-carboxymethyl-2-hydroxymuconate isomerase: RvVAR031_pl01410.
* 3-Oxopropanoate <=> Acetyl-CoA. 3-Oxopropanoate + CoA + NAD+ <=> Acetyl-CoA + CO2 + NADH + H+ (R00705, EC 1.2.1.18, 1.2.1.27). Catalysed by malonate-semialdehyde dehydrogenase (acetylating) / methylmalonate-semialdehyde dehydrogenase: iolA (RvVAR031_09850).
* 3-Oxopropanoate <=> Acetyl-CoA. 3-Oxopropanoate + CoA + NADP+ <=> Acetyl-CoA + CO2 + NADPH + H+ (R00706, EC 1.2.1.18). Catalysed by malonate-semialdehyde dehydrogenase (acetylating) / methylmalonate-semialdehyde dehydrogenase: iolA.
* Oxaloacetate <=> Phosphoenolpyruvate. ATP + Oxaloacetate <=> ADP + Phosphoenolpyruvate + CO2 (R00341, EC 4.1.1.49). Catalysed by phosphoenolpyruvate carboxykinase (ATP): pckA (RvVAR031_04140).
* Sulfate <=> Adenylyl sulfate. ATP + Sulfate <=> Diphosphate + Adenylyl sulfate (R00529, EC 2.7.7.4). Catalysed by sulfate adenylyltransferase subunit 1: cysN (RvVAR031_11780); sulfate adenylyltransferase subunit 2: cysD_1 (RvVAR031_11770).
* 3'-Phosphoadenylyl sulfate <=> Sulfite. Thioredoxin + 3'-Phosphoadenylyl sulfate <=> Thioredoxin disulfide + Sulfite + Adenosine 3',5'-bisphosphate (R02021, EC 1.8.4.8). Catalysed by phosphoadenosine phosphosulfate reductase: cysH (RvVAR031_11760).
* Sulfite <=> Hydrogen sulfide. Hydrogen sulfide + 3 NADP+ + 3 H2O <=> Sulfite + 3 NADPH + 3 H+ (R00858, EC 1.8.1.2). Catalysed by sulfite reductase (NADPH) hemoprotein beta-component: RvVAR031_19030.
* 3-(Methylthio)propanoyl-CoA <=> 3-(Methylthio)acryloyl-CoA. 3-(Methylthio)propanoyl-CoA + Acceptor <=> 3-(Methylthio)acryloyl-CoA + Reduced acceptor (R11130, EC 1.3.99.41). Catalysed by 3-(methylsulfanyl)propanoyl-CoA dehydrogenase: acd_1 (RvVAR031_08460), RvVAR031_10780.
* Acetaldehyde <=> Acetate. Acetaldehyde + NAD+ + H2O <=> Acetate + NADH + H+ (R00710, EC 1.2.1.3). Catalysed by aldehyde dehydrogenase (NAD+): RvVAR031_28470, RvVAR031_43060.
* Acetaldehyde <=> Acetate. Acetaldehyde + NADP+ + H2O <=> Acetate + NADPH + H+ (R00711, EC 1.2.1.-). Catalysed by aldehyde dehydrogenase: RvVAR031_25680.
* Glycolate <=> Glyoxylate. Glycolate + NADP+ <=> Glyoxylate + NADPH + H+ (R00465, EC 1.1.1.79). Catalysed by glyoxylate/hydroxypyruvate reductase: RvVAR031_05750, RvVAR031_34170.
* Glycolate <=> Glyoxylate. Glycolate + Oxygen <=> Glyoxylate + Hydrogen peroxide (R00475, EC 1.1.3.15). Catalysed by glycolate dehydrogenase FAD-linked subunit: glcD (RvVAR031_33620); glycolate dehydrogenase FAD-binding subunit: glcE (RvVAR031_33630); glycolate dehydrogenase iron-sulfur subunit: glcF (RvVAR031_33640).
* Glycolate <=> Glyoxylate. Glycolate + Acceptor <=> Glyoxylate + Reduced acceptor (R00476, EC 1.1.99.14). Catalysed by glycolate dehydrogenase FAD-linked subunit: glcD; glycolate dehydrogenase FAD-binding subunit: glcE; glycolate dehydrogenase iron-sulfur subunit: glcF.
* Glycolate <=> Glyoxylate. Glycolate + NAD+ <=> Glyoxylate + NADH + H+ (R00717, EC 1.1.1.26). Catalysed by glyoxylate reductase: RvVAR031_06250.
* Succinate <=> Succinyl-CoA. Succinyl-CoA + Acetate <=> Acetyl-CoA + Succinate (R10343, EC 2.8.3.18). Catalysed by succinyl-CoA:acetate CoA-transferase: RvVAR031_07820.
* (S)-Malate <=> Glyoxylate. (S)-Malate + CoA <=> Acetyl-CoA + H2O + Glyoxylate (R00472, EC 2.3.3.9). Catalysed by malate synthase: glcB (RvVAR031_04250).
* Pyruvate <=> Phosphoenolpyruvate. ATP + Pyruvate <=> ADP + Phosphoenolpyruvate (R00200, EC 2.7.1.40). Catalysed by pyruvate kinase: RvVAR031_00200, RvVAR031_29990, RvVAR031_pl06550.
* Pyruvate <=> Acetyl-CoA. Pyruvate + CoA + NAD+ <=> Acetyl-CoA + CO2 + NADH + H+ (R00209, EC 1.2.1.104). Catalysed by pyruvate dehydrogenase E1 component subunit alpha: pdhA (RvVAR031_18770); pyruvate dehydrogenase E1 component subunit beta: RvVAR031_18780; dihydrolipoyl dehydrogenase: lpdA1_1 (RvVAR031_01480), lpdA1_2 (RvVAR031_18820); pyruvate dehydrogenase E2 component (dihydrolipoyllysine-residue acetyltransferase): RvVAR031_18790.
* Pyruvate + Succinate semialdehyde <=> 2,4-Dihydroxyhept-2-enedioate. Succinate semialdehyde + Pyruvate <=> 2,4-Dihydroxyhept-2-enedioate (R01647, EC 4.1.2.52). Catalysed by 4-hydroxy-2-oxoheptanedioate aldolase: RvVAR031_28490, hpaI2 (RvVAR031_pl01350), hpaI1 (RvVAR031_pl03680).
* Succinate semialdehyde <=> Succinate. Succinate semialdehyde + NAD+ + H2O <=> Succinate + NADH + H+ (R00713, EC 1.2.1.16). Catalysed by succinate-semialdehyde dehydrogenase / glutarate-semialdehyde dehydrogenase: RvVAR031_34180, RvVAR031_35260, gabD1, gabD-1.
* Succinate semialdehyde <=> Succinate. Succinate semialdehyde + NADP+ + H2O <=> Succinate + NADPH + H+ (R00714, EC 1.2.1.16, 1.2.1.79). Catalysed by succinate-semialdehyde dehydrogenase / glutarate-semialdehyde dehydrogenase: RvVAR031_34180, RvVAR031_35260, gabD1, gabD-1.
* (S)-3-Hydroxybutanoyl-CoA <=> Acetoacetyl-CoA. (S)-3-Hydroxybutanoyl-CoA + NADP+ <=> Acetoacetyl-CoA + NADPH + H+ (R01976, EC 1.1.1.157). Catalysed by 3-hydroxybutyryl-CoA dehydrogenase: hbdA.
* 4-Methylcatechol <=> 3-Methyl-cis,cis-hexadienedioate. 4-Methylcatechol + Oxygen <=> 3-Methyl-cis,cis-hexadienedioate (R05299, EC 1.13.11.1). Catalysed by catechol 1,2-dioxygenase: catA, RvVAR031_pl03700.
* 3-Methyl-cis,cis-hexadienedioate <=> 3-Methylmuconolactone (R09229, EC 5.5.1.1). Catalysed by muconate cycloisomerase: catB.
* L-Glutamate <=> L-Glutamine. 2 L-Glutamate + NADP+ <=> L-Glutamine + 2-Oxoglutarate + NADPH + H+ (R00114, EC 1.4.1.13). Catalysed by glutamate synthase (NADPH) large chain: gltB; glutamate synthase (NADPH) small chain: gltD.
* L-Glutamate <=> 2-Oxoglutarate. L-Glutamate + NAD+ + H2O <=> 2-Oxoglutarate + Ammonia + NADH + H+ (R00243, EC 1.4.1.2). Catalysed by glutamate dehydrogenase: gdh (RvVAR031_03560).
* 2-Oxoglutarate <=> Succinyl-CoA. 2-Oxoglutarate + CoA + NAD+ <=> Succinyl-CoA + CO2 + NADH + H+ (R08549, EC 1.2.1.105). Catalysed by 2-oxoglutarate dehydrogenase E1 component: sucA (RvVAR031_01520); dihydrolipoyl dehydrogenase: lpdA1_1, lpdA1_2; 2-oxoglutarate dehydrogenase E2 component (dihydrolipoamide succinyltransferase): sucB (RvVAR031_01510).
* 4-Aminobutanoate <=> Succinate semialdehyde. 4-Aminobutanoate + 2-Oxoglutarate <=> Succinate semialdehyde + L-Glutamate (R01648, EC 2.6.1.19). Catalysed by 4-aminobutyrate aminotransferase / (S)-3-amino-2-methylpropionate transaminase / 5-aminovalerate transaminase: RvVAR031_41780.
* L-Glutamate <=> L-Glutamyl-tRNA(Glu). tRNA(Glu) + L-Glutamate + ATP <=> L-Glutamyl-tRNA(Glu) + Diphosphate + AMP (R05578, EC 6.1.1.17). Catalysed by glutamyl-tRNA synthetase: gltX (RvVAR031_31230).
* (S)-4-Amino-5-oxopentanoate <=> 5-Aminolevulinate. 5-Aminolevulinate <=> (S)-4-Amino-5-oxopentanoate (R02272, EC 5.4.3.8). Catalysed by glutamate-1-semialdehyde 2,1-aminomutase: hemL (RvVAR031_07750), hemL (RvVAR031_39060).
* 5-Aminolevulinate <=> Porphobilinogen. 2 5-Aminolevulinate <=> Porphobilinogen + 2 H2O (R00036, EC 4.2.1.24). Catalysed by porphobilinogen synthase: hemB (RvVAR031_15330).
* Porphobilinogen <=> Hydroxymethylbilane. 4 Porphobilinogen + H2O <=> Hydroxymethylbilane + 4 Ammonia (R00084, EC 2.5.1.61). Catalysed by hydroxymethylbilane synthase: hemC (RvVAR031_01690).
* Hydroxymethylbilane <=> Uroporphyrinogen III. Hydroxymethylbilane <=> Uroporphyrinogen III + H2O (R03165, EC 4.2.1.75). Catalysed by uroporphyrinogen-III synthase: RvVAR031_01700.
* Uroporphyrinogen III <=> Precorrin 2. 2 S-Adenosyl-L-methionine + Uroporphyrinogen III <=> 2 S-Adenosyl-L-homocysteine + Precorrin 2 (R03194, EC 2.1.1.107). Catalysed by uroporphyrin-III C-methyltransferase / precorrin-2 dehydrogenase / sirohydrochlorin ferrochelatase: cysG (RvVAR031_19010), cysG (RvVAR031_34420); uroporphyrin-III C-methyltransferase: cobA (RvVAR031_22260).
* Precorrin 2 <=> Sirohydrochlorin. Precorrin 2 + NAD+ <=> Sirohydrochlorin + NADH + H+ (R03947, EC 1.3.1.76). Catalysed by uroporphyrin-III C-methyltransferase / precorrin-2 dehydrogenase / sirohydrochlorin ferrochelatase: cysG.
* Isocitrate <=> Glyoxylate. Isocitrate <=> Succinate + Glyoxylate (R00479, EC 4.1.3.1). Catalysed by isocitrate/methylisocitrate lyase: aceA.
* 3-Phospho-D-glycerate <=> 3-Phosphonooxypyruvate. 3-Phospho-D-glycerate + NAD+ <=> 3-Phosphonooxypyruvate + NADH + H+ (R01513, EC 1.1.1.95). Catalysed by D-3-phosphoglycerate dehydrogenase / 2-oxoglutarate reductase: serA (RvVAR031_29280), serA (RvVAR031_pl02550).
* Glycerone phosphate <=> Methylglyoxal. Glycerone phosphate <=> Methylglyoxal + Orthophosphate (R01016, EC 4.2.3.3). Catalysed by methylglyoxal synthase: mgsA (RvVAR031_05690).
* D-Fructose 6-phosphate <=> D-Fructose 1,6-bisphosphate. Diphosphate + D-Fructose 6-phosphate <=> Orthophosphate + D-Fructose 1,6-bisphosphate (R00764, EC 2.7.1.90). Catalysed by diphosphate-dependent phosphofructokinase: pfp (RvVAR031_24340).
* D-Ribose 5-phosphate <=> 5-Phospho-alpha-D-ribose 1-diphosphate. ATP + D-Ribose 5-phosphate <=> AMP + 5-Phospho-alpha-D-ribose 1-diphosphate (R01049, EC 2.7.6.1). Catalysed by ribose-phosphate pyrophosphokinase: prs (RvVAR031_25650).
* L-Lysine <=> N6-Hydroxy-L-lysine. L-Lysine + Oxygen + NADPH + H+ <=> N6-Hydroxy-L-lysine + NADP+ + H2O (R00448, EC 1.14.13.59). Catalysed by lysine N6-hydroxylase: RvVAR031_33170.
* N6-Hydroxy-L-lysine <=> N6-Acetyl-N6-hydroxy-L-lysine. Acetyl-CoA + N6-Hydroxy-L-lysine <=> CoA + N6-Acetyl-N6-hydroxy-L-lysine (R03168, EC 2.3.1.102). Catalysed by acetyl CoA:N6-hydroxylysine acetyl transferase: RvVAR031_33150.
* D-Lysine <=> 6-Amino-2-oxohexanoate. D-Lysine + 2-Oxo acid <=> 6-Amino-2-oxohexanoate + D-Amino acid (R02851, EC 2.6.1.21). Catalysed by D-alanine transaminase: dat (RvVAR031_34590).
* L-Serine <=> O-Acetyl-L-serine. L-Serine + Acetyl-CoA <=> O-Acetyl-L-serine + CoA (R00586, EC 2.3.1.30). Catalysed by serine O-acetyltransferase: RvVAR031_21640.
* Hydrogen sulfide + O-Acetyl-L-serine <=> Acetate + L-Cysteine. O-Acetyl-L-serine + Hydrogen sulfide <=> L-Cysteine + Acetate (R00897, EC 2.5.1.47). Catalysed by cysteine synthase: cysK (RvVAR031_06660), cysK2 (RvVAR031_17440).
* L-Serine <=> 5,10-Methylenetetrahydromethanopterin. L-Serine + 5,6,7,8-Tetrahydromethanopterin <=> 5,10-Methylenetetrahydromethanopterin + Glycine + H2O (R09099, EC 2.1.2.1). Catalysed by glycine hydroxymethyltransferase: glyA1, RvVAR031_27090.
* 2-Phospho-D-glycerate <=> 3-Phospho-D-glycerate (R01518, EC 5.4.2.11). Catalysed by 2,3-bisphosphoglycerate-dependent phosphoglycerate mutase: gpmA (RvVAR031_05650).
* alpha-D-Glucose 6-phosphate <=> beta-D-Fructose 6-phosphate (R02740, EC 5.3.1.9). Catalysed by glucose-6-phosphate isomerase: pgi.
* Toluate <=> cis-1,2-Dihydroxy-4-methylcyclohexa-3,5-diene-1-carboxylate. Toluate + Oxygen + NADPH + H+ <=> cis-1,2-Dihydroxy-4-methylcyclohexa-3,5-diene-1-carboxylate + NADP+ (R05291, EC 1.14.12.-). Catalysed by benzoate/toluate 1,2-dioxygenase subunit alpha: RvVAR031_pl03310; benzoate/toluate 1,2-dioxygenase subunit beta: RvVAR031_pl03320; benzoate/toluate 1,2-dioxygenase reductase component: RvVAR031_pl03330.
* cis-1,2-Dihydroxy-4-methylcyclohexa-3,5-diene-1-carboxylate <=> 4-Methylcatechol. cis-1,2-Dihydroxy-4-methylcyclohexa-3,5-diene-1-carboxylate + NADP+ <=> 4-Methylcatechol + CO2 + NADPH + H+ (R05293, EC 1.3.1.67). Catalysed by dihydroxycyclohexadiene carboxylate dehydrogenase: benD.
* 4-Maleylacetoacetate <=> 4-Fumarylacetoacetate (R03181, EC 5.2.1.2). Catalysed by maleylacetoacetate isomerase: RvVAR031_pl03860.
* Benzene-1,2,4-triol <=> 2-Maleylacetate. Benzene-1,2,4-triol + Oxygen <=> 2-Maleylacetate (R03891, EC 1.13.11.37). Catalysed by hydroxyquinol 1,2-dioxygenase: RvVAR031_pl02660.
* Benzene-1,2,4-triol <=> 3-Hydroxy-cis,cis-muconate. Benzene-1,2,4-triol + Oxygen <=> 3-Hydroxy-cis,cis-muconate (R04061, EC 1.13.11.37). Catalysed by hydroxyquinol 1,2-dioxygenase: RvVAR031_pl02660.
* 2,5-Dihydroxybenzoate <=> Maleylpyruvate. 2,5-Dihydroxybenzoate + Oxygen <=> Maleylpyruvate (R02656, EC 1.13.11.4). Catalysed by gentisate 1,2-dioxygenase: RvVAR031_pl03930.
* Maleylpyruvate <=> 3-Fumarylpyruvate (R03868, EC 5.2.1.4). Catalysed by maleylpyruvate isomerase: RvVAR031_pl03920.
* 3-Fumarylpyruvate <=> Fumarate + Pyruvate. 3-Fumarylpyruvate + H2O <=> Fumarate + Pyruvate (R01085, EC 3.7.1.20). Catalysed by fumarylpyruvate hydrolase: RvVAR031_pl03870.
* 4-Hydroxybenzoate <=> Phenol. 4-Hydroxybenzoate <=> Phenol + CO2 (R01238, EC 4.1.1.61). Catalysed by flavin prenyltransferase: ubiX (RvVAR031_pl05100).
* 3,4-Dihydroxybenzoate <=> 3-Carboxy-cis,cis-muconate. 3,4-Dihydroxybenzoate + Oxygen <=> 3-Carboxy-cis,cis-muconate (R01631, EC 1.13.11.3). Catalysed by protocatechuate 3,4-dioxygenase, alpha subunit: pcaG (RvVAR031_35640); protocatechuate 3,4-dioxygenase, beta subunit: pcaH (RvVAR031_35630).
* Formate <=> CO2. Formate + NAD+ <=> H+ + CO2 + NADH (R00519, EC 1.17.1.9). Catalysed by formate dehydrogenase major subunit: fdhF (RvVAR031_01310); formate dehydrogenase iron-sulfur subunit: nuoF_1 (RvVAR031_01320); formate dehydrogenase subunit delta: RvVAR031_01290; formate dehydrogenase subunit gamma: nuoE (RvVAR031_01330).
* 4-Hydroxybenzoate <=> 3,4-Dihydroxybenzoate. 4-Hydroxybenzoate + Oxygen + NADPH + H+ <=> 3,4-Dihydroxybenzoate + NADP+ + H2O (R01298, EC 1.14.13.2). Catalysed by p-hydroxybenzoate 3-monooxygenase: pobA (RvVAR031_35580).
* Benzoate <=> (1R,6S)-1,6-Dihydroxycyclohexa-2,4-diene-1-carboxylate. Benzoate + NADPH + H+ + Oxygen <=> (1R,6S)-1,6-Dihydroxycyclohexa-2,4-diene-1-carboxylate + NADP+ (R05622, EC 1.14.12.10). Catalysed by benzoate/toluate 1,2-dioxygenase subunit alpha: RvVAR031_pl03310; benzoate/toluate 1,2-dioxygenase subunit beta: RvVAR031_pl03320; benzoate/toluate 1,2-dioxygenase reductase component: RvVAR031_pl03330.
* 2,3-Dihydroxytoluene <=> 2-Hydroxy-6-keto-2,4-heptadienoate. 2,3-Dihydroxytoluene + Oxygen <=> 2-Hydroxy-6-keto-2,4-heptadienoate (R04089, EC 1.13.11.2). Catalysed by catechol 2,3-dioxygenase: RvVAR031_12770.
* S-(Hydroxymethyl)glutathione <=> S-Formylglutathione. S-(Hydroxymethyl)glutathione + NAD+ <=> S-Formylglutathione + NADH + H+ (R06983, EC 1.1.1.284). Catalysed by S-(hydroxymethyl)glutathione dehydrogenase / alcohol dehydrogenase: adhC (RvVAR031_21350).
* S-Formylglutathione <=> Formate. S-Formylglutathione + H2O <=> Formate + Glutathione (R00527, EC 3.1.2.12). Catalysed by S-formylglutathione hydrolase: RvVAR031_21390.
* Methylamine <=> N-Methyl-L-glutamate. Methylamine + L-Glutamate <=> Ammonia + N-Methyl-L-glutamate (R01586, EC 2.1.1.21). Catalysed by methylamine---glutamate N-methyltransferase subunit A: RvVAR031_33340; methylamine---glutamate N-methyltransferase subunit B: RvVAR031_33350; methylamine---glutamate N-methyltransferase subunit C: glxD (RvVAR031_33360).
* N-Methyl-L-glutamate <=> Formaldehyde. N-Methyl-L-glutamate + Acceptor + H2O <=> L-Glutamate + Formaldehyde + Reduced acceptor (R00609, EC 1.5.99.5). Catalysed by methylglutamate dehydrogenase subunit A: soxB2 (RvVAR031_33310); methylglutamate dehydrogenase subunit B: soxD (RvVAR031_33300); methylglutamate dehydrogenase subunit C: soxA (RvVAR031_33290); methylglutamate dehydrogenase subunit D: soxG2 (RvVAR031_33280).
* 3-Hydroxybenzaldehyde <=> 3-Hydroxybenzoate. 3-Hydroxybenzaldehyde + NAD+ + H2O <=> 3-Hydroxybenzoate + NADH + H+ (R07667, EC 1.2.1.28). Catalysed by benzaldehyde dehydrogenase (NAD): xylcC.
* 4-Hydroxybenzaldehyde <=> 4-Hydroxybenzoate. 4-Hydroxybenzaldehyde + NAD+ + H2O <=> 4-Hydroxybenzoate + NADH + H+ (R01293, EC 1.2.1.28). Catalysed by benzaldehyde dehydrogenase (NAD): xylcC.
* 4-Hydroxybenzaldehyde <=> 4-Hydroxybenzoate. 4-Hydroxybenzaldehyde + NADP+ + H2O <=> 4-Hydroxybenzoate + NADPH + H+ (R01294, EC 1.2.1.96). Catalysed by 4-hydroxybenzaldehyde dehydrogenase (NADP+): RvVAR031_32700, RvVAR031_40300.
* D-Gluconic acid <=> 6-Phospho-D-gluconate. ATP + D-Gluconic acid <=> ADP + 6-Phospho-D-gluconate (R01737, EC 2.7.1.12). Catalysed by gluconokinase: gntK (RvVAR031_09870), idnK (RvVAR031_37540).
* 2-Dehydro-3-deoxy-D-gluconate <=> (4S)-4,6-Dihydroxy-2,5-dioxohexanoate. 2-Dehydro-3-deoxy-D-gluconate + NAD+ <=> (4S)-4,6-Dihydroxy-2,5-dioxohexanoate + NADH + H+ (R01542, EC 1.1.1.127). Catalysed by 2-dehydro-3-deoxy-D-gluconate 5-dehydrogenase: kduD (RvVAR031_31580).
* L-Aspartate 4-semialdehyde <=> (2S,4S)-4-Hydroxy-2,3,4,5-tetrahydrodipicolinate. L-Aspartate 4-semialdehyde + Pyruvate <=> (2S,4S)-4-Hydroxy-2,3,4,5-tetrahydrodipicolinate + H2O (R10147, EC 4.3.3.7). Catalysed by 4-hydroxy-tetrahydrodipicolinate synthase: dapA_1 (RvVAR031_04340), dapA_2 (RvVAR031_14050).
* 3-Hydroxypimeloyl-CoA <=> 3-Oxopimeloyl-CoA. 3-Hydroxypimeloyl-CoA + NAD+ <=> 3-Oxopimeloyl-CoA + NADH + H+ (R05305, EC 1.1.1.35). Catalysed by 3-hydroxyacyl-CoA dehydrogenase / enoyl-CoA hydratase / 3-hydroxybutyryl-CoA epimerase: fadB.
* Xanthine <=> Urate. Xanthine + NAD+ + H2O <=> Urate + NADH + H+ (R02103, EC 1.17.1.4). Catalysed by xanthine dehydrogenase YagR molybdenum-binding subunit: RvVAR031_19940, RvVAR031_38130; xanthine dehydrogenase YagS FAD-binding subunit: RvVAR031_19930, RvVAR031_38120; xanthine dehydrogenase iron-sulfur-binding subunit: pucE (RvVAR031_41140); xanthine dehydrogenase small subunit: xdhA (RvVAR031_26690); xanthine dehydrogenase large subunit: xdhB (RvVAR031_26700); xanthine dehydrogenase YagT iron-sulfur-binding subunit: RvVAR031_38110.
* 5-Hydroxyisourate <=> 5-Hydroxy-2-oxo-4-ureido-2,5-dihydro-1H-imidazole-5-carboxylate. 5-Hydroxyisourate + H2O <=> 5-Hydroxy-2-oxo-4-ureido-2,5-dihydro-1H-imidazole-5-carboxylate (R06601, EC 3.5.2.17). Catalysed by 5-hydroxyisourate hydrolase: RvVAR031_26900.
* (S)-Allantoin <=> Allantoate. (S)-Allantoin + H2O <=> Allantoate (R02425, EC 3.5.2.5). Catalysed by allantoinase: RvVAR031_pl05020; allantoinase: RvVAR031_27010.
* Urea <=> HCO3- + Ammonia. Urea + 2 H2O <=> HCO3- + 2 Ammonia (R13420, EC 3.5.1.5). Catalysed by urease subunit alpha: ureC (RvVAR031_27750); urease subunit beta: ureB (RvVAR031_27780); urease subunit gamma: ureA (RvVAR031_27800).
* Ammonia <=> L-Glutamine. ATP + L-Glutamate + Ammonia <=> ADP + Orthophosphate + L-Glutamine (R00253, EC 6.3.1.2). Catalysed by glutamine synthetase: glnA_1 (RvVAR031_09590), glnA_2 (RvVAR031_13850), glnA3 (RvVAR031_20610), glnA_3 (RvVAR031_26930), RvVAR031_33370.
* (S)-Ureidoglycine <=> (S)-Ureidoglycolate. (S)-Ureidoglycine + H2O <=> (S)-Ureidoglycolate + Ammonia (R05554, EC 3.5.3.26). Catalysed by (S)-ureidoglycine aminohydrolase: RvVAR031_37300.
* (S)-Allantoin <=> (R)(-)-Allantoin (R03925, EC 5.1.99.3). Catalysed by allantoin racemase: RvVAR031_37100.
* Urate <=> 5-Hydroxyisourate. Urate + NADH + H+ + Oxygen <=> 5-Hydroxyisourate + NAD+ + H2O (R09514, EC 1.14.13.113). Catalysed by FAD-dependent urate hydroxylase: hpyO (RvVAR031_39870).
* Acrylic acid <=> Acrylamide. Acrylic acid + Ammonia <=> Acrylamide + H2O (R05551, EC 3.5.1.4). Catalysed by amidase: RvVAR031_39790.
* 3'-Phosphoadenylyl sulfate <=> Adenylyl sulfate. 3'-Phosphoadenylyl sulfate + H2O <=> Adenylyl sulfate + Orthophosphate (R00508, EC 3.1.3.7). Catalysed by 3'(2'), 5'-bisphosphate nucleotidase: RvVAR031_28110.
* O-Succinyl-L-homoserine + Hydrogen sulfide <=> L-Homocysteine + Succinate (R01288, EC 2.5.1.-). Catalysed by O-succinylhomoserine sulfhydrylase: metZ (RvVAR031_08050).
* 3-Oxoadipate <=> 2-Maleylacetate. 3-Oxoadipate + NAD+ <=> 2-Maleylacetate + NADH + H+ (R02988, EC 1.3.1.32). Catalysed by maleylacetate reductase: macA (RvVAR031_pl02690).
* 3-Oxoadipate <=> 2-Maleylacetate. 3-Oxoadipate + NADP+ <=> 2-Maleylacetate + NADPH + H+ (R02989, EC 1.3.1.32). Catalysed by maleylacetate reductase: macA.
* 3-Oxoadipate <=> 3-Oxoadipyl-CoA. Succinyl-CoA + 3-Oxoadipate <=> Succinate + 3-Oxoadipyl-CoA (R02990, EC 2.8.3.6). Catalysed by 3-oxoadipate CoA-transferase, alpha subunit: pcaI (RvVAR031_35550); 3-oxoadipate CoA-transferase, beta subunit: pcaJ (RvVAR031_35540).
* Thiosulfate <=> Sulfite. Thiosulfate + Cyanide ion <=> Sulfite + Thiocyanate (R01931, EC 2.8.1.1). Catalysed by thiosulfate/3-mercaptopyruvate sulfurtransferase: RvVAR031_17420.
* Parapyruvate <=> Pyruvate. Parapyruvate <=> 2 Pyruvate (R00008, EC 4.1.3.17). Catalysed by 4-hydroxy-4-methyl-2-oxoglutarate aldolase: RvVAR031_pl04270.
* D-Glucose 1-phosphate <=> UDP-glucose. UTP + D-Glucose 1-phosphate <=> Diphosphate + UDP-glucose (R00289, EC 2.7.7.9). Catalysed by UTP--glucose-1-phosphate uridylyltransferase: galU (RvVAR031_30240).
* UDP-glucose <=> UDP-glucuronate. UDP-glucose + H2O + 2 NAD+ <=> UDP-glucuronate + 2 NADH + 2 H+ (R00286, EC 1.1.1.22). Catalysed by UDPglucose 6-dehydrogenase: RvVAR031_14560.
* 4-Carboxy-4-hydroxy-2-oxoadipate <=> Pyruvate + Oxaloacetate. 4-Carboxy-4-hydroxy-2-oxoadipate <=> Oxaloacetate + Pyruvate (R00350, EC 4.1.3.17). Catalysed by 4-hydroxy-4-methyl-2-oxoglutarate aldolase: RvVAR031_pl04270.
* O-Phospho-L-serine <=> L-Serine. O-Phospho-L-serine + H2O <=> L-Serine + Orthophosphate (R00582, EC 3.1.3.3). Catalysed by phosphoserine phosphatase: RvVAR031_23570; phosphoserine / homoserine phosphotransferase: thrH (RvVAR031_11710).
* Ethanol <=> Acetaldehyde. Ethanol + NADP+ <=> Acetaldehyde + NADPH + H+ (R00746, EC 1.1.1.2). Catalysed by alcohol dehydrogenase (NADP+): adh (RvVAR031_26960).
* Ethanol <=> Acetaldehyde. Ethanol + NAD+ <=> Acetaldehyde + NADH + H+ (R00754, EC 1.1.1.1). Catalysed by alcohol dehydrogenase: RvVAR031_18230; S-(hydroxymethyl)glutathione dehydrogenase / alcohol dehydrogenase: adhC; alcohol dehydrogenase, propanol-preferring: adhP (RvVAR031_33490).
